One subsystem of EMBL GEMs Prevotella bergensis DSM 17361, a genome-scale metabolic model of Prevotella bergensis DSM 17361: 19 reactions and 5 genes.
The model file names no subsystems; reactions are grouped by the subsystem or pathway that their identifiers have in BiGG, VMH, KEGG or MetaCyc, so a group may be only a fragment of its pathway.

1. Acetyl-CoA C-acetyltransferase, EC 2.3.1.9
   2 Acetyl-CoA ⇌ Acetoacetyl-CoA + CoA  (cytosol)

2. Acetyl-CoA carboxylase, EC 6.4.1.2
   Acetyl-CoA + ATP + Bicarbonate → ADP + H+ + Malonyl-CoA + Phosphate  (cytosol)

3. Malonyl-CoA-ACP transacylase, EC 2.3.1.86
   Acyl carrier protein + Malonyl-CoA ⇌ CoA + Malonyl-[acyl-carrier protein]  (cytosol)
   Genes: WP_007174006.1 or (WP_007174006.1 and WP_007174647.1)

4. Beta-ketoacyl-ACP synthase, EC 2.3.1.86
   Acetyl-ACP + H+ + Malonyl-[acyl-carrier protein] → Acyl carrier protein + Acetoacetyl-ACP + CO2  (cytosol)
   Genes: WP_007173595.1 or WP_007174648.1

5. Acetyl-CoA ACP transacylase, EC 2.3.1.86
   Acyl carrier protein + Acetyl-CoA ⇌ Acetyl-ACP + CoA  (cytosol)
   Genes: WP_007173595.1 or WP_007174648.1

6. Beta-ketoacyl-ACP synthase (2), EC 2.3.1.180
   Acetyl-CoA + H+ + Malonyl-[acyl-carrier protein] → Acetoacetyl-ACP + CO2 + CoA  (cytosol)
   Genes: WP_007173595.1 or WP_007174648.1

7. Malonyl-ACP decarboxylase, EC 4.1.1.87
   H+ + Malonyl-[acyl-carrier protein] → Acetyl-ACP + CO2  (cytosol)
   Genes: WP_007173595.1 or WP_007174648.1

8. Acyl-CoA dehydrogenase (butanoyl-CoA), EC 1.3.99.3
   Butanoyl-CoA + FAD ⇌ Crotonoyl-CoA + FADH2  (cytosol)
   Genes: WP_007173643.1

9. Acyl-CoA dehydrogenase (hexanoyl-CoA), EC 1.3.99.3
   FAD + Hexanoyl-CoA (n-C6:0CoA) ⇌ FADH2 + Trans-Hex-2-enoyl-CoA  (cytosol)
   Genes: WP_007173643.1

10. Acyl-CoA dehydrogenase (decanoyl-CoA), EC 1.3.99.3
   Decanoyl-CoA (n-C10:0CoA) + FAD ⇌ Trans-Dec-2-enoyl-CoA + FADH2  (cytosol)
   Genes: WP_007173643.1

11. Acyl-CoA dehydrogenase (dodecanoyl-CoA), EC 1.3.99.3
   Dodecanoyl-CoA (n-C12:0CoA) + FAD → Trans-Dodec-2-enoyl-CoA + FADH2  (cytosol)
   Genes: WP_007173643.1

12. 3-hydroxyacyl-CoA dehydratase (3-hydroxydodecanoyl-CoA), EC 4.2.1.74
   (S)-3-Hydroxydodecanoyl-CoA ⇌ Trans-Dodec-2-enoyl-CoA + H2O  (cytosol)

13. Acyl-CoA dehydrogenase (tetradecanoyl-CoA), EC 1.3.99.3
   FAD + Tetradecanoyl-CoA (n-C14:0CoA) ⇌ FADH2 + Trans-Tetradec-2-enoyl-CoA  (cytosol)
   Genes: WP_007173643.1

14. 3-cis-2-trans-enoyl-CoA isomerase, EC 5.3.3.8
   Tetradecenoyl-CoA (n-C14:1CoA) ⇌ Trans-Tetradec-2-enoyl-CoA  (cytosol)

15. Acyl-CoA dehydrogenase (hexadecanoyl-CoA), EC 1.3.99.3
   FAD + Palmitoyl-CoA (n-C16:0CoA) ⇌ FADH2 + Trans-Hexadec-2-enoyl-CoA  (cytosol)
   Genes: WP_007173643.1

16. 3-cis-2-trans-enoyl-CoA isomerase, EC 5.3.3.8
   Hexadecenoyl-CoA (n-C16:1CoA) ⇌ Trans-Hexadec-2-enoyl-CoA  (cytosol)

17. Acyl-CoA dehydrogenase (octadecanoyl-CoA)
   FAD + Stearoyl-CoA (n-C18:0CoA) ⇌ FADH2 + Trans-Octadec-2-enoyl-CoA  (cytosol)
   Genes: WP_007173643.1

18. 3-cis-2-trans-enoyl-CoA isomerase, EC 5.3.3.8
   Octadecenoyl-CoA (n-C18:1CoA) ⇌ Trans-Octadec-2-enoyl-CoA  (cytosol)

19. 3-hydroxyacyl-CoA dehydrogenase (3-oxododecanoyl-CoA), EC 1.1.1.35
   3-Oxododecanoyl-CoA + H+ + NADH ⇌ (S)-3-Hydroxydodecanoyl-CoA + NAD+  (cytosol)

Genes: WP_007173643.1, WP_007173595.1, WP_007174648.1, WP_007174006.1, WP_007174647.1

Subsystem: Membrane Lipid Metabolism